One subsystem of AGORA2 Enterococcus faecium E1321, a genome-scale metabolic model of Enterococcus faecium E1321, version 2.01: 5 reactions and 5 genes.

reaction | equation | compartment | EC | gene rule | PMID
glutamate racemase | D-Glutamate <-> L-glutamate | cytosol | 5.1.1.3 | 1138930.3.281.peg | -
L-Alanine Transaminase | 2-Oxoglutarate + L-alanine <-> L-glutamate + Pyruvate | cytosol | 2.6.1.2 | 1138930.3.163.peg | -
Glutamine Synthetase | ATP + L-glutamate + Ammonium -> ADP + L-glutamine + H+ + phosphate | cytosol | 6.3.1.2 | 1138930.3.2101_18.peg | -
glutaminase | L-glutamine + H2O -> L-glutamate + Ammonium | cytosol | 1.4.1.13, 1.4.7.1, 3.5.1.2, 3.5.1.38, 4.3.3.6, 6.3.4.2, 6.3.5.2, 6.3.5.4, 6.3.5.5 | 1138930.3.461.peg | -
glutamate dehydrogenase (NADP) | L-glutamate + H2O + NADP+ <-> 2-Oxoglutarate + H+ + NADPH + Ammonium | cytosol | 1.4.1.4 | 1138930.3.727_8.peg | -

Subsystem: Glutamate metabolism